Pyruvate metabolism in Vibrio fluvialis
Subsystem of KBase model GCF_001558415.1, a genome-scale metabolic model of Vibrio fluvialis. It holds 13 reactions and 19 genes.
The model file names no subsystems; reactions are grouped by the subsystem or pathway that their identifiers have in BiGG, VMH, KEGG or MetaCyc, so a group may be only a fragment of its pathway.

1. phosphate:oxaloacetate carboxy-lyase (adding phosphate;phosphoenolpyruvate-forming), EC 4.1.1.31
   Phosphate + Oxaloacetate + H+ <-> H2O + CO2 + Phosphoenolpyruvate  (cytosol)
   Genes: AL536_RS21760

2. oxaloacetate carboxy-lyase (pyruvate-forming), EC 1.1.1.38, 1.1.1.40, 4.1.1.112
   Oxaloacetate + H+ -> CO2 + Pyruvate  (cytosol)
   Genes: AL536_RS18055 or AL536_RS18050 or AL536_RS18045

3. (R)-Lactate:ferricytochrome-c 2-oxidoreductase, EC 1.1.2.4
   2 Cytochrome c3+ + D-Lactate <-> Pyruvate + 2 H+ + 2 Cytochrome c2+  (cytosol)
   Genes: AL536_RS06270

4. ATP:pyruvate,water phosphotransferase, EC 2.7.9.2
   H2O + ATP + Pyruvate -> Phosphate + AMP + Phosphoenolpyruvate + 3 H+  (cytosol)
   Genes: AL536_RS13740 and AL536_RS00740

5. (R)-Lactate:NAD+ oxidoreductase, EC 1.1.1.28
   NAD + D-Lactate <-> NADH + Pyruvate + H+  (cytosol)
   Genes: AL536_RS06270

6. (S)-Lactate:ferricytochrome-c 2-oxidoreductase, EC 1.1.2.3
   2 Cytochrome c3+ + L-Lactate <-> Pyruvate + 2 H+ + 2 Cytochrome c2+  (cytosol)
   Genes: AL536_RS00755 and AL536_RS13195

7. Acetyl-CoA:formate C-acetyltransferase, EC 2.3.1.54
   Acetyl-CoA + Formate <-> CoA + Pyruvate  (cytosol)
   Genes: (AL536_RS17665 and AL536_RS15255) or AL536_RS15270

8. Acetyl phosphate phosphohydrolase, EC 3.6.1.7
   H2O + Acetylphosphate -> Phosphate + Acetate + H+  (cytosol)
   Genes: AL536_RS13985

9. (R)-S-Lactoylglutathione hydrolase, EC 3.1.2.6
   H2O + (R)-S-Lactoylglutathione -> GSH + H+ + D-Lactate  (cytosol)
   Genes: AL536_RS09245

10. (R)-S-Lactoylglutathione methylglyoxal-lyase (isomerizing), EC 4.4.1.5
   (R)-S-Lactoylglutathione <-> GSH + 2-Oxopropanal  (cytosol)
   Genes: AL536_RS04480 and AL536_RS16145

11. acetyl-CoA:glyoxylate C-acetyltransferase (thioester-hydrolysing, carboxymethyl-forming), EC 2.3.3.9, 4.1.3.2
   H2O + Acetyl-CoA + Glyoxalate -> CoA + H+ + L-Malate  (cytosol)
   Genes: AL536_RS17215

12. (S)-malate:NAD+ oxidoreductase (decarboxylating), EC 1.1.1.38, 1.1.1.39
   NAD + L-Malate -> NADH + CO2 + Pyruvate  (cytosol)
   Genes: AL536_RS14635

13. (S)-Malate:NADP+ oxidoreductase(oxaloacetate-decarboxylating), EC 1.1.1.40
   NADP + L-Malate -> NADPH + CO2 + Pyruvate  (cytosol)
   Genes: AL536_RS21585

Genes: AL536_RS06270, AL536_RS13740, AL536_RS00740, AL536_RS21760, AL536_RS18055, AL536_RS18050, AL536_RS18045, AL536_RS00755, AL536_RS13195, AL536_RS14635, AL536_RS13985, AL536_RS21585, AL536_RS09245, AL536_RS17665, AL536_RS15255, AL536_RS15270, AL536_RS17215, AL536_RS04480, AL536_RS16145